ethanolamine utilization in an organism or community that the file does not name
Subsystem of Rectum.out.p_ctg.gfa.seq.fa.len.circular.fa.137 (ParkinsonLab/ChickenGIT_modeling), a genome-scale metabolic model of an organism or community that the file does not name. It holds 20 reactions and 3 genes.

- ATP + Acetate <-> ADP + Acetylphosphate in the cytosol. ATP:acetate phosphotransferase (EC 2.7.2.1), encoded by Rectum_out_p_ctg_gfa_seq_fa_len_circular_1481161_1479962.
- NAD + Ethanol <-> H+ + Acetaldehyde + NADH in the cytosol. Ethanol:NAD+ oxidoreductase (EC 1.1.1.1), encoded by Rectum_out_p_ctg_gfa_seq_fa_len_circular_577163_579745.
- NAD + CoA + Acetaldehyde <-> H+ + Acetyl-CoA + NADH in the cytosol. acetaldehyde:NAD+ oxidoreductase (CoA-acetylating) (EC 1.2.1.10), encoded by Rectum_out_p_ctg_gfa_seq_fa_len_circular_577163_579745.
- NAD + Glycerol <-> H+ + NADH + D-Glyceraldehyde in the cytosol. Glycerol:NAD+ oxidoreductase (EC 1.1.1.1), encoded by Rectum_out_p_ctg_gfa_seq_fa_len_circular_1360688_1359846 or Rectum_out_p_ctg_gfa_seq_fa_len_circular_577163_579745.
- NAD + CoA + Butanal <-> H+ + NADH + Butyryl-CoA in the cytosol. butanal:NAD+ oxidoreductase (CoA-acylating) (EC 1.2.1.57), encoded by Rectum_out_p_ctg_gfa_seq_fa_len_circular_577163_579745.
- NAD + Retinol <-> H+ + NADH + Retinal in the cytosol. Retinol:NAD+ oxidoreductase (EC 1.1.1.1), encoded by Rectum_out_p_ctg_gfa_seq_fa_len_circular_577163_579745.
- H+ + NADH + Propanal <-> NAD + Optal in the cytosol. Propane-1,3-diol:NAD+ 1-oxidoreductase (EC 1.1.1.1), encoded by Rectum_out_p_ctg_gfa_seq_fa_len_circular_577163_579745.
- NAD + 2-phenylethanol <-> H+ + NADH + alpha-Tolualdehyde in the cytosol. Phenylethylalcohol:NAD+ oxidoreductase (EC 1.1.1.1), encoded by Rectum_out_p_ctg_gfa_seq_fa_len_circular_577163_579745.
- NAD + Tyrosol <-> H+ + NADH + 4-Hydroxyphenylacetaldehyde in the cytosol. 4-Hydroxyphenylethanol:NAD+ oxidoreductase (EC 1.1.1.1), encoded by Rectum_out_p_ctg_gfa_seq_fa_len_circular_577163_579745.
- NAD + 5beta-Cholestane-3alpha,7alpha,26-triol <-> H+ + NADH + 3alpha,7alpha-Dihydroxy-5beta-cholestan-26-al in the cytosol. rxn03282 (EC 1.1.1.1), encoded by Rectum_out_p_ctg_gfa_seq_fa_len_circular_577163_579745.
- NAD + 3,4-Dihydroxyphenylethyleneglycol <-> H+ + NADH + 3,4-Dihydroxymandelaldehyde in the cytosol. 3,4-Dihydroxyphenylethyleneglycol:NAD+ oxidoreductase (EC 1.1.1.1), encoded by Rectum_out_p_ctg_gfa_seq_fa_len_circular_577163_579745.
- NAD + Isoamyl alcohol <-> H+ + NADH + 3-Methylbutanal in the cytosol. 3-Methylbutanol:NAD(P) oxidoreductase (EC 1.1.1.1), encoded by Rectum_out_p_ctg_gfa_seq_fa_len_circular_577163_579745.
- NAD + 1-Naphthalenemethanol <-> H+ + NADH + 1-Naphthaldehyde in the cytosol. 1-hydroxymethylnaphthalene:NAD+ oxidoreductase (EC 1.1.1.1), encoded by Rectum_out_p_ctg_gfa_seq_fa_len_circular_577163_579745.
- NAD + (2-Naphthyl)methanol <-> H+ + NADH + 2-Naphthaldehyde in the cytosol. (2-naphthyl)methanol:NAD+ oxidoreductase (EC 1.1.1.1), encoded by Rectum_out_p_ctg_gfa_seq_fa_len_circular_577163_579745.
- H+ + NADH + Chloral hydrate -> H2O + NAD + Trichloroethanol in the cytosol. Trichloroethanol:NAD+ oxidoreductase (EC 1.1.1.1), encoded by Rectum_out_p_ctg_gfa_seq_fa_len_circular_577163_579745.
- H+ + NADH + Aldophosphamide <-> NAD + Alcophosphamide in the cytosol. alcophosphamide:NAD+ oxidoreductase (EC 1.1.1.1), encoded by Rectum_out_p_ctg_gfa_seq_fa_len_circular_577163_579745.
- NAD + 2-Phenyl-1,3-propanediol monocarbamate <-> H+ + NADH + 3-Carbamoyl-2-phenylpropionaldehyde in the cytosol. 2-phenyl-1,3-propanediol monocarbamate:NAD+ oxidoreductase (EC 1.1.1.1), encoded by Rectum_out_p_ctg_gfa_seq_fa_len_circular_577163_579745.
- NAD + 4-Hydroxy-5-phenyltetrahydro-1,3-oxazin-2-one <-> H+ + NADH + 5-Phenyl-1,3-oxazinane-2,4-dione in the cytosol. 4-hydroxy-5-phenyltetrahydro-1,3-oxazin-2-one:NAD+ oxidoreductase (EC 1.1.1.1), encoded by Rectum_out_p_ctg_gfa_seq_fa_len_circular_577163_579745.
- NAD + trans-3-Chloro-2-propene-1-ol <-> H+ + NADH + 3-Chloroallyl aldehyde in the cytosol. trans-3-Chloro-2-propene-1-ol:NAD+ oxidoreductase (EC 1.1.1.1), encoded by Rectum_out_p_ctg_gfa_seq_fa_len_circular_577163_579745.
- NAD + cis-3-Chloro-2-propene-1-ol <-> H+ + NADH + cis-3-Chloroallyl aldehyde in the cytosol. cis-3-Chloro-2-propene-1-ol:NAD+ oxidoreductase (EC 1.1.1.1), encoded by Rectum_out_p_ctg_gfa_seq_fa_len_circular_577163_579745.

Genes: Rectum_out_p_ctg_gfa_seq_fa_len_circular_577163_579745, Rectum_out_p_ctg_gfa_seq_fa_len_circular_1481161_1479962, Rectum_out_p_ctg_gfa_seq_fa_len_circular_1360688_1359846